One subsystem of iMK_draft06 (jdtibochab/sensitivityAnalysis), a genome-scale metabolic model of an organism or community that the file does not name: 276 reactions and 27 genes (part 1 of 3).
The model file names no subsystems; reactions are grouped by the subsystem or pathway that their identifiers have in BiGG, VMH, KEGG or MetaCyc, so a group may be only a fragment of its pathway.

- Glycerol 3-phosphate + Myristoyl-ACP (n-C14:0ACP) -> 1-tetradecanoyl-sn-glycerol 3-phosphate + Acyl carrier protein in the chloroplast. Glycerol-3-phosphate: acyl-ACP acyltransferase (14:0) (EC 2.3.1.15), encoded by CylT008702-RA. Reaction included by getModelFromHomology
- Glycerol 3-phosphate + Palmitoyl-ACP (n-C16:0ACP) -> 1-hexadecanoyl-sn-glycerol 3-phosphate + Acyl carrier protein in the chloroplast. Glycerol-3-phosphate acyltransferase (C16:0) (EC 2.3.1.15), encoded by CylT008702-RA. Reaction included by getModelFromHomology
- 1-hexadecanoyl-sn-glycerol 3-phosphate + Palmitoyl-ACP (n-C16:0ACP) -> Acyl carrier protein + 1,2-dihexadecanoyl-sn-glycerol 3-phosphate in the chloroplast. 1-hexadecanoyl-sn-glycerol 3-phosphate O-acyltransferase (n-C16:0) (ACP substrate) (EC 2.3.1.51), encoded by CylT001286-RA or CylT008211-RA or CylT014181-RA or CylT014478-RA or CylT015413-RA.
- Cis-hexadec-9-enoyl-[acyl-carrier protein] (n-C16:1) + Glycerol 3-phosphate -> 1-hexadec-9-enoyl-sn-glycerol 3-phosphate + Acyl carrier protein in the chloroplast. Glycerol-3-phosphate: acyl-ACP acyltransferase (16:1(9Z)), encoded by CylT008702-RA. Reaction included by getModelFromHomology
- Cis-octadec-11-enoyl-[acyl-carrier protein] (n-C18:1) + Glycerol 3-phosphate -> 1-octadec-9-enoyl-sn-glycerol 3-phosphate + Acyl carrier protein in the chloroplast. Glycerol-3-phosphate: acyl-ACP acyltransferase (18:1(9Z)), encoded by CylT008702-RA. Reaction included by getModelFromHomology
- 3-(6-O-alpha-D-galactosyl-beta-D-Galactosyl)-sn-glycerol + H2O -> D-Galactose + Galactosylglycerol C9H18O8 in the cytosol. Glycerol-3-digalactose galactohydrolase, encoded by CylT019635-RA. Reaction included by getModelFromHomology
- Galactosylglycerol C9H18O8 + H2O -> D-Galactose + Glycerol in the cytosol. Galactosylglycerol galactohydrolase (EC 3.2.1.22), encoded by CylT002673-RA or CylT003454-RA. Reaction included by getModelFromHomology
- Glycerol 3-phosphate + Octadecanoyl-ACP (n-C18:0ACP) -> 1-octadecanoyl-sn-glycerol 3-phosphate + Acyl carrier protein in the chloroplast. Glycerol-3-phosphate acyltransferase (C18:0) (EC 2.3.1.15), encoded by CylT008702-RA. Reaction included by getModelFromHomology
- 1,2-Diacyl-sn-glycerol(18:0/16:1(9Z)) + UDPgalactose -> 1,2-Diacyl-3-O-galactosyl-sn-glycerol(18:0/16:1(9Z)) + H+ + UDP C9H11N2O12P2 in the chloroplast. Monogalactosyldiacylglycerol synthase(18:0/16:1(9Z)), encoded by CylT001357-RA or CylT001891-RA or CylT008022-RA or CylT009158-RA or CylT029590-RA. Reaction included by getModelFromHomology
- 1,2-Diacyl-3-O-galactosyl-sn-glycerol(18:0/16:1(9Z)) + 2 H2O -> Galactosylglycerol C9H18O8 + 2 H+ + Hexadecenoate (n-C16:1) + Octadecanoate (n-C18:0) in the chloroplast. Galactolipid acylhydrolase (MGDG)(18:0/16:1(9Z)), encoded by CylT014161-RA. Reaction included by getModelFromHomology
- 1,2-Diacyl-3-O-galactosyl-sn-glycerol(18:0/16:1(9Z)) + 2 H+ + O2 + 2 Reduced ferredoxin -> 1,2-Diacyl-3-O-galactosyl-sn-glycerol(18:0/16:2(9Z,12Z)) + 2 H2O + 2 Oxidized ferredoxin in the chloroplast. Delta-12 desaturase (18:0/16:2(9Z,12Z))(MGDG sn-2), encoded by CylT010519-RA or CylT021527-RA or CylT024953-RA or CylT029937-RA. Reaction included by getModelFromHomology
- 1,2-Diacyl-3-O-galactosyl-sn-glycerol(18:0/16:2(9Z,12Z)) + 2 H+ + O2 + 2 Reduced ferredoxin -> 1,2-Diacyl-3-O-galactosyl-sn-glycerol(18:0/16:3(6Z,9Z,12Z)) + 2 H2O + 2 Oxidized ferredoxin in the chloroplast. Delta-6 desaturase (18:0/16:3(6Z,9Z,12Z))(MGDG sn-2), encoded by CylT008675-RA or CylT015529-RA or CylT023767-RA. Reaction included by getModelFromHomology
- 1,2-Diacyl-3-O-galactosyl-sn-glycerol(18:0/16:3(6Z,9Z,12Z)) + 2 H2O -> (6Z,9Z,12Z)-hexadecatrienoate (C16:3) + Galactosylglycerol C9H18O8 + 2 H+ + Octadecanoate (n-C18:0) in the chloroplast. Galactolipid acylhydrolase (MGDG)(18:0/16:3(6Z,9Z,12Z)), encoded by CylT014161-RA. Reaction included by getModelFromHomology
- 1,2-Diacyl-sn-glycerol(16:1(9Z)/18:1(9Z)) + UDPgalactose -> 1,2-Diacyl-3-O-galactosyl-sn-glycerol(16:1(9Z)/18:1(9Z)) + H+ + UDP C9H11N2O12P2 in the chloroplast. Monogalactosyldiacylglycerol synthase(16:1(9Z)/18:1(9Z)), encoded by CylT001357-RA or CylT001891-RA or CylT008022-RA or CylT009158-RA or CylT029590-RA. Reaction included by getModelFromHomology
- 1,2-Diacyl-3-O-galactosyl-sn-glycerol(16:1(9Z)/18:1(9Z)) + 2 H2O -> Galactosylglycerol C9H18O8 + 2 H+ + Hexadecenoate (n-C16:1) + Octadecenoate (n-C18:1) in the chloroplast. Galactolipid acylhydrolase (MGDG)(16:1(9Z)/18:1(9Z)), encoded by CylT014161-RA. Reaction included by getModelFromHomology
- 1,2-Diacyl-sn-glycerol(14:0/16:0) + UDPgalactose -> 1,2-Diacyl-3-O-galactosyl-sn-glycerol(14:0/16:0) + H+ + UDP C9H11N2O12P2 in the chloroplast. Monogalactosyldiacylglycerol synthase(14:0/16:0), encoded by CylT001357-RA or CylT001891-RA or CylT008022-RA or CylT009158-RA or CylT029590-RA. Reaction included by getModelFromHomology
- 1,2-Diacyl-3-O-galactosyl-sn-glycerol(14:0/16:0) + 1,2-Diacyl-3-O-galactosyl-sn-glycerol(16:1(9Z)/16:0) -> 1,2-Diacyl-sn-glycerol(14:0/16:0) + Digalactosyl-diacylglycerol(16:1(9Z)/16:0) in the chloroplast. Galactolipid galactosyltransferase(16:1(9Z)/16:0), encoded by CylT001094-RA or CylT022892-RA. Reaction included by getModelFromHomology
- Digalactosyl-diacylglycerol(16:1(9Z)/16:0) + 2 H2O -> 3-(6-O-alpha-D-galactosyl-beta-D-Galactosyl)-sn-glycerol + 2 H+ + Hexadecanoate (n-C16:0) + Hexadecenoate (n-C16:1) in the chloroplast. Galactolipid acylhydrolase (DGDG)(16:1(9Z)/16:0), encoded by CylT014161-RA. Reaction included by getModelFromHomology
- 1,2-Diacyl-3-O-galactosyl-sn-glycerol(14:0/16:0) + 1,2-Diacyl-3-beta-D-galactosyl-sn-glycerol (n-C16 1) -> 1,2-Diacyl-sn-glycerol(14:0/16:0) + Digalactosyl-diacylglycerol(n-C16 1) in the chloroplast. Galactolipid galactosyltransferase(16:1(9Z)/16:1(9Z)), encoded by CylT001094-RA or CylT022892-RA. Reaction included by getModelFromHomology
- Digalactosyl-diacylglycerol(n-C16 1) + 2 H2O -> 3-(6-O-alpha-D-galactosyl-beta-D-Galactosyl)-sn-glycerol + 2 H+ + 2 Hexadecenoate (n-C16:1) in the chloroplast. Galactolipid acylhydrolase (DGDG)(16:1(9Z)/16:1(9Z)), encoded by CylT014161-RA. Reaction included by getModelFromHomology
- 1,2-Diacyl-3-O-galactosyl-sn-glycerol(14:0/16:0) + Monogalactosyldiacylglycerol (1-(9Z)-octadecenoyl,2-(9Z)-hexadecenoyl, 18:1(9Z)/16:1(9Z)) -> 1,2-Diacyl-sn-glycerol(14:0/16:0) + Digalactosyldiacylglycerol (1-(9Z)-octadecenoyl,2-(9Z)-hexadecenoyl, 18:1(9Z)/16:1(9Z)) in the chloroplast. Galactolipid galactosyltransferase(18:1(9Z)/16:1(9Z)), encoded by CylT001094-RA or CylT022892-RA. Reaction included by getModelFromHomology
- Digalactosyldiacylglycerol (1-(9Z)-octadecenoyl,2-(9Z)-hexadecenoyl, 18:1(9Z)/16:1(9Z)) + 2 H2O -> 3-(6-O-alpha-D-galactosyl-beta-D-Galactosyl)-sn-glycerol + 2 H+ + Hexadecenoate (n-C16:1) + Octadecenoate (n-C18:1) in the chloroplast. Galactolipid acylhydrolase (DGDG)(18:1(9Z)/16:1(9Z)), encoded by CylT014161-RA. Reaction included by getModelFromHomology
- 1,2-Diacyl-3-O-galactosyl-sn-glycerol(14:0/16:0) + 1,2-Diacyl-3-O-galactosyl-sn-glycerol(20:5(5Z,8Z,11Z,14Z,17Z)/16:0) -> 1,2-Diacyl-sn-glycerol(14:0/16:0) + Digalactosyl-diacylglycerol(20:5(5Z,8Z,11Z,14Z,17Z)/16:0) in the chloroplast. Galactolipid galactosyltransferase(20:5(5Z,8Z,11Z,14Z,17Z)/16:0), encoded by CylT001094-RA or CylT022892-RA. Reaction included by getModelFromHomology
- Digalactosyl-diacylglycerol(20:5(5Z,8Z,11Z,14Z,17Z)/16:0) + 2 H2O -> 3-(6-O-alpha-D-galactosyl-beta-D-Galactosyl)-sn-glycerol + 2 H+ + Hexadecanoate (n-C16:0) + Timnodonic acid C20:5, n-3 in the chloroplast. Galactolipid acylhydrolase (DGDG)(20:5(5Z,8Z,11Z,14Z,17Z)/16:0), encoded by CylT014161-RA. Reaction included by getModelFromHomology
- 1,2-Diacyl-3-O-galactosyl-sn-glycerol(14:0/16:0) + 1,2-Diacyl-3-O-galactosyl-sn-glycerol(20:5(5Z,8Z,11Z,14Z,17Z)/16:1(9Z)) -> 1,2-Diacyl-sn-glycerol(14:0/16:0) + Digalactosyl-diacylglycerol(20:5(5Z,8Z,11Z,14Z,17Z)/16:1(9Z)) in the chloroplast. Galactolipid galactosyltransferase(20:5(5Z,8Z,11Z,14Z,17Z)/16:1(9Z)), encoded by CylT001094-RA or CylT022892-RA. Reaction included by getModelFromHomology
- Digalactosyl-diacylglycerol(20:5(5Z,8Z,11Z,14Z,17Z)/16:1(9Z)) + 2 H2O -> 3-(6-O-alpha-D-galactosyl-beta-D-Galactosyl)-sn-glycerol + 2 H+ + Hexadecenoate (n-C16:1) + Timnodonic acid C20:5, n-3 in the chloroplast. Galactolipid acylhydrolase (DGDG)(20:5(5Z,8Z,11Z,14Z,17Z)/16:1(9Z)), encoded by CylT014161-RA. Reaction included by getModelFromHomology
- 1,2-Diacyl-3-O-galactosyl-sn-glycerol(14:0/16:0) + 1,2-Diacyl-3-O-galactosyl-sn-glycerol(18:1(9Z)/16:2(9Z,12Z)) -> 1,2-Diacyl-sn-glycerol(14:0/16:0) + Digalactosyl-diacylglycerol(18:1(9Z)/16:2(9Z,12Z)) in the chloroplast. Galactolipid galactosyltransferase(18:1(9Z)/16:2(9Z,12Z)), encoded by CylT001094-RA or CylT022892-RA. Reaction included by getModelFromHomology
- Digalactosyl-diacylglycerol(18:1(9Z)/16:2(9Z,12Z)) + 2 H2O -> (9Z,12Z)-hexadecadienoate + 3-(6-O-alpha-D-galactosyl-beta-D-Galactosyl)-sn-glycerol + 2 H+ + Octadecenoate (n-C18:1) in the chloroplast. Galactolipid acylhydrolase (DGDG)(18:1(9Z)/16:2(9Z,12Z)), encoded by CylT014161-RA. Reaction included by getModelFromHomology
- 1,2-Diacyl-3-O-galactosyl-sn-glycerol(14:0/16:0) + 1,2-Diacyl-3-O-galactosyl-sn-glycerol(20:5(5Z,8Z,11Z,14Z,17Z)/16:2(9Z,12Z)) -> 1,2-Diacyl-sn-glycerol(14:0/16:0) + Digalactosyl-diacylglycerol(20:5(5Z,8Z,11Z,14Z,17Z)/16:2(9Z,12Z)) in the chloroplast. Galactolipid galactosyltransferase(20:5(5Z,8Z,11Z,14Z,17Z)/16:2(9Z,12Z)), encoded by CylT001094-RA or CylT022892-RA. Reaction included by getModelFromHomology
- Digalactosyl-diacylglycerol(20:5(5Z,8Z,11Z,14Z,17Z)/16:2(9Z,12Z)) + 2 H2O -> (9Z,12Z)-hexadecadienoate + 3-(6-O-alpha-D-galactosyl-beta-D-Galactosyl)-sn-glycerol + 2 H+ + Timnodonic acid C20:5, n-3 in the chloroplast. Galactolipid acylhydrolase (DGDG)(20:5(5Z,8Z,11Z,14Z,17Z)/16:2(9Z,12Z)), encoded by CylT014161-RA. Reaction included by getModelFromHomology
- 1,2-Diacyl-3-O-galactosyl-sn-glycerol(14:0/16:0) + 1,2-Diacyl-3-O-galactosyl-sn-glycerol(18:1(9Z)/16:3(6Z,9Z,12Z)) -> 1,2-Diacyl-sn-glycerol(14:0/16:0) + Digalactosyl-diacylglycerol(18:1(9Z)/16:3(6Z,9Z,12Z)) in the chloroplast. Galactolipid galactosyltransferase(18:1(9Z)/16:3(6Z,9Z,12Z)), encoded by CylT001094-RA or CylT022892-RA. Reaction included by getModelFromHomology
- Digalactosyl-diacylglycerol(18:1(9Z)/16:3(6Z,9Z,12Z)) + 2 H2O -> (6Z,9Z,12Z)-hexadecatrienoate (C16:3) + 3-(6-O-alpha-D-galactosyl-beta-D-Galactosyl)-sn-glycerol + 2 H+ + Octadecenoate (n-C18:1) in the chloroplast. Galactolipid acylhydrolase (DGDG)(18:1(9Z)/16:3(6Z,9Z,12Z)), encoded by CylT014161-RA. Reaction included by getModelFromHomology
- 1,2-Diacyl-3-O-galactosyl-sn-glycerol(14:0/16:0) + 1,2-Diacyl-3-O-galactosyl-sn-glycerol(20:5(5Z,8Z,11Z,14Z,17Z)/16:3(6Z,9Z,12Z)) -> 1,2-Diacyl-sn-glycerol(14:0/16:0) + Digalactosyl-diacylglycerol(20:5(5Z,8Z,11Z,14Z,17Z)/16:3(6Z,9Z,12Z)) in the chloroplast. Galactolipid galactosyltransferase(20:5(5Z,8Z,11Z,14Z,17Z)/16:3(6Z,9Z,12Z)), encoded by CylT001094-RA or CylT022892-RA. Reaction included by getModelFromHomology
- Digalactosyl-diacylglycerol(20:5(5Z,8Z,11Z,14Z,17Z)/16:3(6Z,9Z,12Z)) + 2 H2O -> (6Z,9Z,12Z)-hexadecatrienoate (C16:3) + 3-(6-O-alpha-D-galactosyl-beta-D-Galactosyl)-sn-glycerol + 2 H+ + Timnodonic acid C20:5, n-3 in the chloroplast. Galactolipid acylhydrolase (DGDG)(20:5(5Z,8Z,11Z,14Z,17Z)/16:3(6Z,9Z,12Z)), encoded by CylT014161-RA. Reaction included by getModelFromHomology
- 1,2-Diacyl-3-O-galactosyl-sn-glycerol(14:0/16:0) + 2 H2O -> Galactosylglycerol C9H18O8 + 2 H+ + Hexadecanoate (n-C16:0) + Tetradecanoate (n-C14:0) in the chloroplast. Galactolipid acylhydrolase (MGDG)(14:0/16:0), encoded by CylT014161-RA. Reaction included by getModelFromHomology
- 1,2-Diacyl-sn-glycerol(14:0/16:1(9Z)) + UDPgalactose -> 1,2-Diacyl-3-O-galactosyl-sn-glycerol(14:0/16:1(9Z)) + H+ + UDP C9H11N2O12P2 in the chloroplast. Monogalactosyldiacylglycerol synthase(14:0/16:1(9Z)), encoded by CylT001357-RA or CylT001891-RA or CylT008022-RA or CylT009158-RA or CylT029590-RA. Reaction included by getModelFromHomology
- 1,2-Diacyl-3-O-galactosyl-sn-glycerol(14:0/16:1(9Z)) + 2 H+ + O2 + 2 Reduced ferredoxin -> 1,2-Diacyl-3-O-galactosyl-sn-glycerol(14:0/16:2(9Z,12Z)) + 2 H2O + 2 Oxidized ferredoxin in the chloroplast. Delta-12 desaturase (14:0/16:2(9Z,12Z))(MGDG sn-2), encoded by CylT010519-RA or CylT021527-RA or CylT024953-RA or CylT029937-RA. Reaction included by getModelFromHomology
- 1,2-Diacyl-3-O-galactosyl-sn-glycerol(14:0/16:2(9Z,12Z)) + 2 H+ + O2 + 2 Reduced ferredoxin -> 1,2-Diacyl-3-O-galactosyl-sn-glycerol(14:0/16:3(6Z,9Z,12Z)) + 2 H2O + 2 Oxidized ferredoxin in the chloroplast. Delta-6` desaturase (14:0/16:3(6Z,9Z,12Z))(MGDG sn-2), encoded by CylT008675-RA or CylT015529-RA or CylT023767-RA. Reaction included by getModelFromHomology
- 1,2-Diacyl-3-O-galactosyl-sn-glycerol(14:0/16:3(6Z,9Z,12Z)) + 1,2-Diacyl-3-O-galactosyl-sn-glycerol(16:1(9Z)/16:0) -> 1,2-Diacyl-sn-glycerol(14:0/16:3(6Z,9Z,12Z)) + Digalactosyl-diacylglycerol(16:1(9Z)/16:0) in the chloroplast. Galactolipid galactosyltransferase(16:1(9Z)/16:0), encoded by CylT001094-RA or CylT022892-RA. Reaction included by getModelFromHomology
- 1,2-Diacyl-sn-glycerol(14:0/16:3(6Z,9Z,12Z)) + UDPgalactose -> 1,2-Diacyl-3-O-galactosyl-sn-glycerol(14:0/16:3(6Z,9Z,12Z)) + H+ + UDP C9H11N2O12P2 in the chloroplast. Monogalactosyldiacylglycerol synthase(14:0/16:3(6Z,9Z,12Z)), encoded by CylT001357-RA or CylT001891-RA or CylT008022-RA or CylT009158-RA or CylT029590-RA. Reaction included by getModelFromHomology
- 1,2-Diacyl-3-O-galactosyl-sn-glycerol(14:0/16:3(6Z,9Z,12Z)) + 1,2-Diacyl-3-beta-D-galactosyl-sn-glycerol (n-C16 1) -> 1,2-Diacyl-sn-glycerol(14:0/16:3(6Z,9Z,12Z)) + Digalactosyl-diacylglycerol(n-C16 1) in the chloroplast. Galactolipid galactosyltransferase(16:1(9Z)/16:1(9Z)), encoded by CylT001094-RA or CylT022892-RA. Reaction included by getModelFromHomology
- 1,2-Diacyl-3-O-galactosyl-sn-glycerol(14:0/16:3(6Z,9Z,12Z)) + Monogalactosyldiacylglycerol (1-(9Z)-octadecenoyl,2-(9Z)-hexadecenoyl, 18:1(9Z)/16:1(9Z)) -> 1,2-Diacyl-sn-glycerol(14:0/16:3(6Z,9Z,12Z)) + Digalactosyldiacylglycerol (1-(9Z)-octadecenoyl,2-(9Z)-hexadecenoyl, 18:1(9Z)/16:1(9Z)) in the chloroplast. Galactolipid galactosyltransferase(18:1(9Z)/16:1(9Z)), encoded by CylT001094-RA or CylT022892-RA. Reaction included by getModelFromHomology
- 1,2-Diacyl-3-O-galactosyl-sn-glycerol(14:0/16:3(6Z,9Z,12Z)) + 1,2-Diacyl-3-O-galactosyl-sn-glycerol(20:5(5Z,8Z,11Z,14Z,17Z)/16:0) -> 1,2-Diacyl-sn-glycerol(14:0/16:3(6Z,9Z,12Z)) + Digalactosyl-diacylglycerol(20:5(5Z,8Z,11Z,14Z,17Z)/16:0) in the chloroplast. Galactolipid galactosyltransferase(20:5(5Z,8Z,11Z,14Z,17Z)/16:0), encoded by CylT001094-RA or CylT022892-RA. Reaction included by getModelFromHomology
- 1,2-Diacyl-3-O-galactosyl-sn-glycerol(14:0/16:3(6Z,9Z,12Z)) + 1,2-Diacyl-3-O-galactosyl-sn-glycerol(20:5(5Z,8Z,11Z,14Z,17Z)/16:1(9Z)) -> 1,2-Diacyl-sn-glycerol(14:0/16:3(6Z,9Z,12Z)) + Digalactosyl-diacylglycerol(20:5(5Z,8Z,11Z,14Z,17Z)/16:1(9Z)) in the chloroplast. Galactolipid galactosyltransferase(20:5(5Z,8Z,11Z,14Z,17Z)/16:1(9Z)), encoded by CylT001094-RA or CylT022892-RA. Reaction included by getModelFromHomology
- 1,2-Diacyl-3-O-galactosyl-sn-glycerol(14:0/16:3(6Z,9Z,12Z)) + 1,2-Diacyl-3-O-galactosyl-sn-glycerol(18:1(9Z)/16:2(9Z,12Z)) -> 1,2-Diacyl-sn-glycerol(14:0/16:3(6Z,9Z,12Z)) + Digalactosyl-diacylglycerol(18:1(9Z)/16:2(9Z,12Z)) in the chloroplast. Galactolipid galactosyltransferase(18:1(9Z)/16:2(9Z,12Z)), encoded by CylT001094-RA or CylT022892-RA. Reaction included by getModelFromHomology
- 1,2-Diacyl-3-O-galactosyl-sn-glycerol(14:0/16:3(6Z,9Z,12Z)) + 1,2-Diacyl-3-O-galactosyl-sn-glycerol(20:5(5Z,8Z,11Z,14Z,17Z)/16:2(9Z,12Z)) -> 1,2-Diacyl-sn-glycerol(14:0/16:3(6Z,9Z,12Z)) + Digalactosyl-diacylglycerol(20:5(5Z,8Z,11Z,14Z,17Z)/16:2(9Z,12Z)) in the chloroplast. Galactolipid galactosyltransferase(20:5(5Z,8Z,11Z,14Z,17Z)/16:2(9Z,12Z)), encoded by CylT001094-RA or CylT022892-RA. Reaction included by getModelFromHomology
- 1,2-Diacyl-3-O-galactosyl-sn-glycerol(14:0/16:3(6Z,9Z,12Z)) + 1,2-Diacyl-3-O-galactosyl-sn-glycerol(18:1(9Z)/16:3(6Z,9Z,12Z)) -> 1,2-Diacyl-sn-glycerol(14:0/16:3(6Z,9Z,12Z)) + Digalactosyl-diacylglycerol(18:1(9Z)/16:3(6Z,9Z,12Z)) in the chloroplast. Galactolipid galactosyltransferase(18:1(9Z)/16:3(6Z,9Z,12Z)), encoded by CylT001094-RA or CylT022892-RA. Reaction included by getModelFromHomology
- 1,2-Diacyl-3-O-galactosyl-sn-glycerol(14:0/16:3(6Z,9Z,12Z)) + 1,2-Diacyl-3-O-galactosyl-sn-glycerol(20:5(5Z,8Z,11Z,14Z,17Z)/16:3(6Z,9Z,12Z)) -> 1,2-Diacyl-sn-glycerol(14:0/16:3(6Z,9Z,12Z)) + Digalactosyl-diacylglycerol(20:5(5Z,8Z,11Z,14Z,17Z)/16:3(6Z,9Z,12Z)) in the chloroplast. Galactolipid galactosyltransferase(20:5(5Z,8Z,11Z,14Z,17Z)/16:3(6Z,9Z,12Z)), encoded by CylT001094-RA or CylT022892-RA. Reaction included by getModelFromHomology
- 1,2-Diacyl-3-O-galactosyl-sn-glycerol(14:0/16:3(6Z,9Z,12Z)) + 2 H2O -> (6Z,9Z,12Z)-hexadecatrienoate (C16:3) + Galactosylglycerol C9H18O8 + 2 H+ + Tetradecanoate (n-C14:0) in the chloroplast. Galactolipid acylhydrolase (MGDG)(14:0/16:3(6Z,9Z,12Z)), encoded by CylT014161-RA. Reaction included by getModelFromHomology
- 1,2-Diacyl-3-O-galactosyl-sn-glycerol(14:0/16:2(9Z,12Z)) + 1,2-Diacyl-3-O-galactosyl-sn-glycerol(16:1(9Z)/16:0) -> 1,2-Diacyl-sn-glycerol(14:0/16:2(9Z,12Z)) + Digalactosyl-diacylglycerol(16:1(9Z)/16:0) in the chloroplast. Galactolipid galactosyltransferase(16:1(9Z)/16:0), encoded by CylT001094-RA or CylT022892-RA. Reaction included by getModelFromHomology
- 1,2-Diacyl-sn-glycerol(14:0/16:2(9Z,12Z)) + UDPgalactose -> 1,2-Diacyl-3-O-galactosyl-sn-glycerol(14:0/16:2(9Z,12Z)) + H+ + UDP C9H11N2O12P2 in the chloroplast. Monogalactosyldiacylglycerol synthase(14:0/16:2(9Z,12Z)), encoded by CylT001357-RA or CylT001891-RA or CylT008022-RA or CylT009158-RA or CylT029590-RA. Reaction included by getModelFromHomology
- 1,2-Diacyl-3-O-galactosyl-sn-glycerol(14:0/16:2(9Z,12Z)) + 1,2-Diacyl-3-beta-D-galactosyl-sn-glycerol (n-C16 1) -> 1,2-Diacyl-sn-glycerol(14:0/16:2(9Z,12Z)) + Digalactosyl-diacylglycerol(n-C16 1) in the chloroplast. Galactolipid galactosyltransferase(16:1(9Z)/16:1(9Z)), encoded by CylT001094-RA or CylT022892-RA. Reaction included by getModelFromHomology
- 1,2-Diacyl-3-O-galactosyl-sn-glycerol(14:0/16:2(9Z,12Z)) + Monogalactosyldiacylglycerol (1-(9Z)-octadecenoyl,2-(9Z)-hexadecenoyl, 18:1(9Z)/16:1(9Z)) -> 1,2-Diacyl-sn-glycerol(14:0/16:2(9Z,12Z)) + Digalactosyldiacylglycerol (1-(9Z)-octadecenoyl,2-(9Z)-hexadecenoyl, 18:1(9Z)/16:1(9Z)) in the chloroplast. Galactolipid galactosyltransferase(18:1(9Z)/16:1(9Z)), encoded by CylT001094-RA or CylT022892-RA. Reaction included by getModelFromHomology
- 1,2-Diacyl-3-O-galactosyl-sn-glycerol(14:0/16:2(9Z,12Z)) + 1,2-Diacyl-3-O-galactosyl-sn-glycerol(20:5(5Z,8Z,11Z,14Z,17Z)/16:0) -> 1,2-Diacyl-sn-glycerol(14:0/16:2(9Z,12Z)) + Digalactosyl-diacylglycerol(20:5(5Z,8Z,11Z,14Z,17Z)/16:0) in the chloroplast. Galactolipid galactosyltransferase(20:5(5Z,8Z,11Z,14Z,17Z)/16:0), encoded by CylT001094-RA or CylT022892-RA. Reaction included by getModelFromHomology
- 1,2-Diacyl-3-O-galactosyl-sn-glycerol(14:0/16:2(9Z,12Z)) + 1,2-Diacyl-3-O-galactosyl-sn-glycerol(20:5(5Z,8Z,11Z,14Z,17Z)/16:1(9Z)) -> 1,2-Diacyl-sn-glycerol(14:0/16:2(9Z,12Z)) + Digalactosyl-diacylglycerol(20:5(5Z,8Z,11Z,14Z,17Z)/16:1(9Z)) in the chloroplast. Galactolipid galactosyltransferase(20:5(5Z,8Z,11Z,14Z,17Z)/16:1(9Z)), encoded by CylT001094-RA or CylT022892-RA. Reaction included by getModelFromHomology
- 1,2-Diacyl-3-O-galactosyl-sn-glycerol(14:0/16:2(9Z,12Z)) + 1,2-Diacyl-3-O-galactosyl-sn-glycerol(18:1(9Z)/16:2(9Z,12Z)) -> 1,2-Diacyl-sn-glycerol(14:0/16:2(9Z,12Z)) + Digalactosyl-diacylglycerol(18:1(9Z)/16:2(9Z,12Z)) in the chloroplast. Galactolipid galactosyltransferase(18:1(9Z)/16:2(9Z,12Z)), encoded by CylT001094-RA or CylT022892-RA. Reaction included by getModelFromHomology
- 1,2-Diacyl-3-O-galactosyl-sn-glycerol(14:0/16:2(9Z,12Z)) + 1,2-Diacyl-3-O-galactosyl-sn-glycerol(20:5(5Z,8Z,11Z,14Z,17Z)/16:2(9Z,12Z)) -> 1,2-Diacyl-sn-glycerol(14:0/16:2(9Z,12Z)) + Digalactosyl-diacylglycerol(20:5(5Z,8Z,11Z,14Z,17Z)/16:2(9Z,12Z)) in the chloroplast. Galactolipid galactosyltransferase(20:5(5Z,8Z,11Z,14Z,17Z)/16:2(9Z,12Z)), encoded by CylT001094-RA or CylT022892-RA. Reaction included by getModelFromHomology
- 1,2-Diacyl-3-O-galactosyl-sn-glycerol(14:0/16:2(9Z,12Z)) + 1,2-Diacyl-3-O-galactosyl-sn-glycerol(18:1(9Z)/16:3(6Z,9Z,12Z)) -> 1,2-Diacyl-sn-glycerol(14:0/16:2(9Z,12Z)) + Digalactosyl-diacylglycerol(18:1(9Z)/16:3(6Z,9Z,12Z)) in the chloroplast. Galactolipid galactosyltransferase(18:1(9Z)/16:3(6Z,9Z,12Z)), encoded by CylT001094-RA or CylT022892-RA. Reaction included by getModelFromHomology
- 1,2-Diacyl-3-O-galactosyl-sn-glycerol(14:0/16:2(9Z,12Z)) + 1,2-Diacyl-3-O-galactosyl-sn-glycerol(20:5(5Z,8Z,11Z,14Z,17Z)/16:3(6Z,9Z,12Z)) -> 1,2-Diacyl-sn-glycerol(14:0/16:2(9Z,12Z)) + Digalactosyl-diacylglycerol(20:5(5Z,8Z,11Z,14Z,17Z)/16:3(6Z,9Z,12Z)) in the chloroplast. Galactolipid galactosyltransferase(20:5(5Z,8Z,11Z,14Z,17Z)/16:3(6Z,9Z,12Z)), encoded by CylT001094-RA or CylT022892-RA. Reaction included by getModelFromHomology
- 1,2-Diacyl-3-O-galactosyl-sn-glycerol(14:0/16:2(9Z,12Z)) + 2 H2O -> (9Z,12Z)-hexadecadienoate + Galactosylglycerol C9H18O8 + 2 H+ + Tetradecanoate (n-C14:0) in the chloroplast. Galactolipid acylhydrolase (MGDG)(14:0/16:2(9Z,12Z)), encoded by CylT014161-RA. Reaction included by getModelFromHomology
- 1,2-Diacyl-3-O-galactosyl-sn-glycerol(14:0/16:1(9Z)) + 1,2-Diacyl-3-O-galactosyl-sn-glycerol(16:1(9Z)/16:0) -> 1,2-Diacyl-sn-glycerol(14:0/16:1(9Z)) + Digalactosyl-diacylglycerol(16:1(9Z)/16:0) in the chloroplast. Galactolipid galactosyltransferase(16:1(9Z)/16:0), encoded by CylT001094-RA or CylT022892-RA. Reaction included by getModelFromHomology
- 1,2-Diacyl-3-O-galactosyl-sn-glycerol(14:0/16:1(9Z)) + 1,2-Diacyl-3-beta-D-galactosyl-sn-glycerol (n-C16 1) -> 1,2-Diacyl-sn-glycerol(14:0/16:1(9Z)) + Digalactosyl-diacylglycerol(n-C16 1) in the chloroplast. Galactolipid galactosyltransferase(16:1(9Z)/16:1(9Z)), encoded by CylT001094-RA or CylT022892-RA. Reaction included by getModelFromHomology
- 1,2-Diacyl-3-O-galactosyl-sn-glycerol(14:0/16:1(9Z)) + Monogalactosyldiacylglycerol (1-(9Z)-octadecenoyl,2-(9Z)-hexadecenoyl, 18:1(9Z)/16:1(9Z)) -> 1,2-Diacyl-sn-glycerol(14:0/16:1(9Z)) + Digalactosyldiacylglycerol (1-(9Z)-octadecenoyl,2-(9Z)-hexadecenoyl, 18:1(9Z)/16:1(9Z)) in the chloroplast. Galactolipid galactosyltransferase(18:1(9Z)/16:1(9Z)), encoded by CylT001094-RA or CylT022892-RA. Reaction included by getModelFromHomology
- 1,2-Diacyl-3-O-galactosyl-sn-glycerol(14:0/16:1(9Z)) + 1,2-Diacyl-3-O-galactosyl-sn-glycerol(20:5(5Z,8Z,11Z,14Z,17Z)/16:0) -> 1,2-Diacyl-sn-glycerol(14:0/16:1(9Z)) + Digalactosyl-diacylglycerol(20:5(5Z,8Z,11Z,14Z,17Z)/16:0) in the chloroplast. Galactolipid galactosyltransferase(20:5(5Z,8Z,11Z,14Z,17Z)/16:0), encoded by CylT001094-RA or CylT022892-RA. Reaction included by getModelFromHomology
- 1,2-Diacyl-3-O-galactosyl-sn-glycerol(14:0/16:1(9Z)) + 1,2-Diacyl-3-O-galactosyl-sn-glycerol(20:5(5Z,8Z,11Z,14Z,17Z)/16:1(9Z)) -> 1,2-Diacyl-sn-glycerol(14:0/16:1(9Z)) + Digalactosyl-diacylglycerol(20:5(5Z,8Z,11Z,14Z,17Z)/16:1(9Z)) in the chloroplast. Galactolipid galactosyltransferase(20:5(5Z,8Z,11Z,14Z,17Z)/16:1(9Z)), encoded by CylT001094-RA or CylT022892-RA. Reaction included by getModelFromHomology
- 1,2-Diacyl-3-O-galactosyl-sn-glycerol(14:0/16:1(9Z)) + 1,2-Diacyl-3-O-galactosyl-sn-glycerol(18:1(9Z)/16:2(9Z,12Z)) -> 1,2-Diacyl-sn-glycerol(14:0/16:1(9Z)) + Digalactosyl-diacylglycerol(18:1(9Z)/16:2(9Z,12Z)) in the chloroplast. Galactolipid galactosyltransferase(18:1(9Z)/16:2(9Z,12Z)), encoded by CylT001094-RA or CylT022892-RA. Reaction included by getModelFromHomology
- 1,2-Diacyl-3-O-galactosyl-sn-glycerol(14:0/16:1(9Z)) + 1,2-Diacyl-3-O-galactosyl-sn-glycerol(20:5(5Z,8Z,11Z,14Z,17Z)/16:2(9Z,12Z)) -> 1,2-Diacyl-sn-glycerol(14:0/16:1(9Z)) + Digalactosyl-diacylglycerol(20:5(5Z,8Z,11Z,14Z,17Z)/16:2(9Z,12Z)) in the chloroplast. Galactolipid galactosyltransferase(20:5(5Z,8Z,11Z,14Z,17Z)/16:2(9Z,12Z)), encoded by CylT001094-RA or CylT022892-RA. Reaction included by getModelFromHomology
- 1,2-Diacyl-3-O-galactosyl-sn-glycerol(14:0/16:1(9Z)) + 1,2-Diacyl-3-O-galactosyl-sn-glycerol(18:1(9Z)/16:3(6Z,9Z,12Z)) -> 1,2-Diacyl-sn-glycerol(14:0/16:1(9Z)) + Digalactosyl-diacylglycerol(18:1(9Z)/16:3(6Z,9Z,12Z)) in the chloroplast. Galactolipid galactosyltransferase(18:1(9Z)/16:3(6Z,9Z,12Z)), encoded by CylT001094-RA or CylT022892-RA. Reaction included by getModelFromHomology
- 1,2-Diacyl-3-O-galactosyl-sn-glycerol(14:0/16:1(9Z)) + 1,2-Diacyl-3-O-galactosyl-sn-glycerol(20:5(5Z,8Z,11Z,14Z,17Z)/16:3(6Z,9Z,12Z)) -> 1,2-Diacyl-sn-glycerol(14:0/16:1(9Z)) + Digalactosyl-diacylglycerol(20:5(5Z,8Z,11Z,14Z,17Z)/16:3(6Z,9Z,12Z)) in the chloroplast. Galactolipid galactosyltransferase(20:5(5Z,8Z,11Z,14Z,17Z)/16:3(6Z,9Z,12Z)), encoded by CylT001094-RA or CylT022892-RA. Reaction included by getModelFromHomology
- 1,2-Diacyl-3-O-galactosyl-sn-glycerol(14:0/16:1(9Z)) + 2 H2O -> Galactosylglycerol C9H18O8 + 2 H+ + Hexadecenoate (n-C16:1) + Tetradecanoate (n-C14:0) in the chloroplast. Galactolipid acylhydrolase (MGDG)(14:0/16:1(9Z)), encoded by CylT014161-RA. Reaction included by getModelFromHomology
- 1,2-Diacyl-sn-glycerol(16:1(9Z)/16:0) + UDPgalactose -> 1,2-Diacyl-3-O-galactosyl-sn-glycerol(16:1(9Z)/16:0) + H+ + UDP C9H11N2O12P2 in the chloroplast. Monogalactosyldiacylglycerol synthase(16:1(9Z)/16:0), encoded by CylT001357-RA or CylT001891-RA or CylT008022-RA or CylT009158-RA or CylT029590-RA. Reaction included by getModelFromHomology
- 1,2-Diacyl-3-O-galactosyl-sn-glycerol(16:1(9Z)/16:0) + UDPgalactose -> Digalactosyl-diacylglycerol(16:1(9Z)/16:0) + H+ + UDP C9H11N2O12P2 in the chloroplast. UDP-galactose-dependent DGDG synthase(16:1(9Z)/16:0), encoded by CylT001094-RA or CylT022892-RA. Reaction included by getModelFromHomology
- 2 1,2-Diacyl-3-O-galactosyl-sn-glycerol(16:1(9Z)/16:0) -> 1,2-Diacyl-sn-glycerol(16:1(9Z)/16:0) + Digalactosyl-diacylglycerol(16:1(9Z)/16:0) in the chloroplast. Galactolipid galactosyltransferase(16:1(9Z)/16:0), encoded by CylT001094-RA or CylT022892-RA. Reaction included by getModelFromHomology
- 1,2-Diacyl-3-O-galactosyl-sn-glycerol(16:1(9Z)/16:0) + 1,2-Diacyl-3-beta-D-galactosyl-sn-glycerol (n-C16 1) -> 1,2-Diacyl-sn-glycerol (dihexadec-9-enoyl, n-C16:1) + Digalactosyl-diacylglycerol(16:1(9Z)/16:0) in the chloroplast. Galactolipid galactosyltransferase(16:1(9Z)/16:0), encoded by CylT001094-RA or CylT022892-RA. Reaction included by getModelFromHomology
- 1,2-Diacyl-sn-glycerol (dihexadec-9-enoyl, n-C16:1) + UDPgalactose -> 1,2-Diacyl-3-beta-D-galactosyl-sn-glycerol (n-C16 1) + H+ + UDP C9H11N2O12P2 in the chloroplast. Monogalactosyldiacylglycerol synthase(16:1(9Z)/16:1(9Z)), encoded by CylT001357-RA or CylT001891-RA or CylT008022-RA or CylT009158-RA or CylT029590-RA. Reaction included by getModelFromHomology
- 1,2-Diacyl-3-beta-D-galactosyl-sn-glycerol (n-C16 1) + 2 H+ + O2 + 2 Reduced ferredoxin -> 1,2-Diacyl-3-O-galactosyl-sn-glycerol(16:1(9Z)/16:2(9Z,12Z)) + 2 H2O + 2 Oxidized ferredoxin in the chloroplast. Delta-12 desaturase (16:1(9Z)/16:2(9Z,12Z))(MGDG sn-2), encoded by CylT010519-RA or CylT021527-RA or CylT024953-RA or CylT029937-RA. Reaction included by getModelFromHomology
- 1,2-Diacyl-3-O-galactosyl-sn-glycerol(16:1(9Z)/16:2(9Z,12Z)) + 2 H+ + O2 + 2 Reduced ferredoxin -> 1,2-Diacyl-3-O-galactosyl-sn-glycerol(16:1(9Z)/16:3(6Z,9Z,12Z)) + 2 H2O + 2 Oxidized ferredoxin in the chloroplast. Delta-6` desaturase (16:1(9Z)/16:3(6Z,9Z,12Z))(MGDG sn-2), encoded by CylT008675-RA or CylT015529-RA or CylT023767-RA. Reaction included by getModelFromHomology
- 1,2-Diacyl-3-O-galactosyl-sn-glycerol(16:1(9Z)/16:0) + 1,2-Diacyl-3-O-galactosyl-sn-glycerol(16:1(9Z)/16:3(6Z,9Z,12Z)) -> 1,2-Diacyl-sn-glycerol(16:1(9Z)/16:3(6Z,9Z,12Z)) + Digalactosyl-diacylglycerol(16:1(9Z)/16:0) in the chloroplast. Galactolipid galactosyltransferase(16:1(9Z)/16:0), encoded by CylT001094-RA or CylT022892-RA. Reaction included by getModelFromHomology
- 1,2-Diacyl-sn-glycerol(16:1(9Z)/16:3(6Z,9Z,12Z)) + UDPgalactose -> 1,2-Diacyl-3-O-galactosyl-sn-glycerol(16:1(9Z)/16:3(6Z,9Z,12Z)) + H+ + UDP C9H11N2O12P2 in the chloroplast. Monogalactosyldiacylglycerol synthase(16:1(9Z)/16:3(6Z,9Z,12Z)), encoded by CylT001357-RA or CylT001891-RA or CylT008022-RA or CylT009158-RA or CylT029590-RA. Reaction included by getModelFromHomology
- 1,2-Diacyl-3-O-galactosyl-sn-glycerol(16:1(9Z)/16:3(6Z,9Z,12Z)) + 1,2-Diacyl-3-beta-D-galactosyl-sn-glycerol (n-C16 1) -> 1,2-Diacyl-sn-glycerol(16:1(9Z)/16:3(6Z,9Z,12Z)) + Digalactosyl-diacylglycerol(n-C16 1) in the chloroplast. Galactolipid galactosyltransferase(16:1(9Z)/16:1(9Z)), encoded by CylT001094-RA or CylT022892-RA. Reaction included by getModelFromHomology
- 1,2-Diacyl-3-O-galactosyl-sn-glycerol(16:1(9Z)/16:3(6Z,9Z,12Z)) + Monogalactosyldiacylglycerol (1-(9Z)-octadecenoyl,2-(9Z)-hexadecenoyl, 18:1(9Z)/16:1(9Z)) -> 1,2-Diacyl-sn-glycerol(16:1(9Z)/16:3(6Z,9Z,12Z)) + Digalactosyldiacylglycerol (1-(9Z)-octadecenoyl,2-(9Z)-hexadecenoyl, 18:1(9Z)/16:1(9Z)) in the chloroplast. Galactolipid galactosyltransferase(18:1(9Z)/16:1(9Z)), encoded by CylT001094-RA or CylT022892-RA. Reaction included by getModelFromHomology
- 1,2-Diacyl-3-O-galactosyl-sn-glycerol(16:1(9Z)/16:3(6Z,9Z,12Z)) + 1,2-Diacyl-3-O-galactosyl-sn-glycerol(20:5(5Z,8Z,11Z,14Z,17Z)/16:0) -> 1,2-Diacyl-sn-glycerol(16:1(9Z)/16:3(6Z,9Z,12Z)) + Digalactosyl-diacylglycerol(20:5(5Z,8Z,11Z,14Z,17Z)/16:0) in the chloroplast. Galactolipid galactosyltransferase(20:5(5Z,8Z,11Z,14Z,17Z)/16:0), encoded by CylT001094-RA or CylT022892-RA. Reaction included by getModelFromHomology
- 1,2-Diacyl-3-O-galactosyl-sn-glycerol(16:1(9Z)/16:3(6Z,9Z,12Z)) + 1,2-Diacyl-3-O-galactosyl-sn-glycerol(20:5(5Z,8Z,11Z,14Z,17Z)/16:1(9Z)) -> 1,2-Diacyl-sn-glycerol(16:1(9Z)/16:3(6Z,9Z,12Z)) + Digalactosyl-diacylglycerol(20:5(5Z,8Z,11Z,14Z,17Z)/16:1(9Z)) in the chloroplast. Galactolipid galactosyltransferase(20:5(5Z,8Z,11Z,14Z,17Z)/16:1(9Z)), encoded by CylT001094-RA or CylT022892-RA. Reaction included by getModelFromHomology
- 1,2-Diacyl-3-O-galactosyl-sn-glycerol(16:1(9Z)/16:3(6Z,9Z,12Z)) + 1,2-Diacyl-3-O-galactosyl-sn-glycerol(18:1(9Z)/16:2(9Z,12Z)) -> 1,2-Diacyl-sn-glycerol(16:1(9Z)/16:3(6Z,9Z,12Z)) + Digalactosyl-diacylglycerol(18:1(9Z)/16:2(9Z,12Z)) in the chloroplast. Galactolipid galactosyltransferase(18:1(9Z)/16:2(9Z,12Z)), encoded by CylT001094-RA or CylT022892-RA. Reaction included by getModelFromHomology
- 1,2-Diacyl-3-O-galactosyl-sn-glycerol(16:1(9Z)/16:3(6Z,9Z,12Z)) + 1,2-Diacyl-3-O-galactosyl-sn-glycerol(20:5(5Z,8Z,11Z,14Z,17Z)/16:2(9Z,12Z)) -> 1,2-Diacyl-sn-glycerol(16:1(9Z)/16:3(6Z,9Z,12Z)) + Digalactosyl-diacylglycerol(20:5(5Z,8Z,11Z,14Z,17Z)/16:2(9Z,12Z)) in the chloroplast. Galactolipid galactosyltransferase(20:5(5Z,8Z,11Z,14Z,17Z)/16:2(9Z,12Z)), encoded by CylT001094-RA or CylT022892-RA. Reaction included by getModelFromHomology
- 1,2-Diacyl-3-O-galactosyl-sn-glycerol(16:1(9Z)/16:3(6Z,9Z,12Z)) + 1,2-Diacyl-3-O-galactosyl-sn-glycerol(18:1(9Z)/16:3(6Z,9Z,12Z)) -> 1,2-Diacyl-sn-glycerol(16:1(9Z)/16:3(6Z,9Z,12Z)) + Digalactosyl-diacylglycerol(18:1(9Z)/16:3(6Z,9Z,12Z)) in the chloroplast. Galactolipid galactosyltransferase(18:1(9Z)/16:3(6Z,9Z,12Z)), encoded by CylT001094-RA or CylT022892-RA. Reaction included by getModelFromHomology
- 1,2-Diacyl-3-O-galactosyl-sn-glycerol(16:1(9Z)/16:3(6Z,9Z,12Z)) + 1,2-Diacyl-3-O-galactosyl-sn-glycerol(20:5(5Z,8Z,11Z,14Z,17Z)/16:3(6Z,9Z,12Z)) -> 1,2-Diacyl-sn-glycerol(16:1(9Z)/16:3(6Z,9Z,12Z)) + Digalactosyl-diacylglycerol(20:5(5Z,8Z,11Z,14Z,17Z)/16:3(6Z,9Z,12Z)) in the chloroplast. Galactolipid galactosyltransferase(20:5(5Z,8Z,11Z,14Z,17Z)/16:3(6Z,9Z,12Z)), encoded by CylT001094-RA or CylT022892-RA. Reaction included by getModelFromHomology
- 1,2-Diacyl-3-O-galactosyl-sn-glycerol(16:1(9Z)/16:3(6Z,9Z,12Z)) + 2 H2O -> (6Z,9Z,12Z)-hexadecatrienoate (C16:3) + Galactosylglycerol C9H18O8 + 2 H+ + Hexadecenoate (n-C16:1) in the chloroplast. Galactolipid acylhydrolase (MGDG)(16:1(9Z)/16:3(6Z,9Z,12Z)), encoded by CylT014161-RA. Reaction included by getModelFromHomology
- 1,2-Diacyl-3-O-galactosyl-sn-glycerol(16:1(9Z)/16:3(6Z,9Z,12Z)) + 2 H+ + O2 + 2 Reduced ferredoxin -> 1,2-Diacyl-3-O-galactosyl-sn-glycerol(16:2(9Z,12Z)/16:3(6Z,9Z,12Z)) + 2 H2O + 2 Oxidized ferredoxin in the chloroplast. Delta-12 desaturase (16:2(9Z,12Z)/16:3(6Z,9Z,12Z))(MGDG sn-1), encoded by CylT010519-RA or CylT021527-RA or CylT024953-RA or CylT029937-RA. Reaction included by getModelFromHomology
- 1,2-Diacyl-3-O-galactosyl-sn-glycerol(16:2(9Z,12Z)/16:3(6Z,9Z,12Z)) + 2 H2O -> (6Z,9Z,12Z)-hexadecatrienoate (C16:3) + (9Z,12Z)-hexadecadienoate + Galactosylglycerol C9H18O8 + 2 H+ in the chloroplast. Galactolipid acylhydrolase (MGDG)(16:2(9Z,12Z)/16:3(6Z,9Z,12Z)), encoded by CylT014161-RA. Reaction included by getModelFromHomology
- 1,2-Diacyl-3-O-galactosyl-sn-glycerol(16:1(9Z)/16:0) + 1,2-Diacyl-3-O-galactosyl-sn-glycerol(16:1(9Z)/16:2(9Z,12Z)) -> 1,2-Diacyl-sn-glycerol(16:1(9Z)/16:2(9Z,12Z)) + Digalactosyl-diacylglycerol(16:1(9Z)/16:0) in the chloroplast. Galactolipid galactosyltransferase(16:1(9Z)/16:0), encoded by CylT001094-RA or CylT022892-RA. Reaction included by getModelFromHomology
- 1,2-Diacyl-sn-glycerol(16:1(9Z)/16:2(9Z,12Z)) + UDPgalactose -> 1,2-Diacyl-3-O-galactosyl-sn-glycerol(16:1(9Z)/16:2(9Z,12Z)) + H+ + UDP C9H11N2O12P2 in the chloroplast. Monogalactosyldiacylglycerol synthase(16:1(9Z)/16:2(9Z,12Z)), encoded by CylT001357-RA or CylT001891-RA or CylT008022-RA or CylT009158-RA or CylT029590-RA. Reaction included by getModelFromHomology
- 1,2-Diacyl-3-O-galactosyl-sn-glycerol(16:1(9Z)/16:2(9Z,12Z)) + 1,2-Diacyl-3-beta-D-galactosyl-sn-glycerol (n-C16 1) -> 1,2-Diacyl-sn-glycerol(16:1(9Z)/16:2(9Z,12Z)) + Digalactosyl-diacylglycerol(n-C16 1) in the chloroplast. Galactolipid galactosyltransferase(16:1(9Z)/16:1(9Z)), encoded by CylT001094-RA or CylT022892-RA. Reaction included by getModelFromHomology
- 1,2-Diacyl-3-O-galactosyl-sn-glycerol(16:1(9Z)/16:2(9Z,12Z)) + Monogalactosyldiacylglycerol (1-(9Z)-octadecenoyl,2-(9Z)-hexadecenoyl, 18:1(9Z)/16:1(9Z)) -> 1,2-Diacyl-sn-glycerol(16:1(9Z)/16:2(9Z,12Z)) + Digalactosyldiacylglycerol (1-(9Z)-octadecenoyl,2-(9Z)-hexadecenoyl, 18:1(9Z)/16:1(9Z)) in the chloroplast. Galactolipid galactosyltransferase(18:1(9Z)/16:1(9Z)), encoded by CylT001094-RA or CylT022892-RA. Reaction included by getModelFromHomology
- 1,2-Diacyl-3-O-galactosyl-sn-glycerol(16:1(9Z)/16:2(9Z,12Z)) + 1,2-Diacyl-3-O-galactosyl-sn-glycerol(20:5(5Z,8Z,11Z,14Z,17Z)/16:0) -> 1,2-Diacyl-sn-glycerol(16:1(9Z)/16:2(9Z,12Z)) + Digalactosyl-diacylglycerol(20:5(5Z,8Z,11Z,14Z,17Z)/16:0) in the chloroplast. Galactolipid galactosyltransferase(20:5(5Z,8Z,11Z,14Z,17Z)/16:0), encoded by CylT001094-RA or CylT022892-RA. Reaction included by getModelFromHomology
- 1,2-Diacyl-3-O-galactosyl-sn-glycerol(16:1(9Z)/16:2(9Z,12Z)) + 1,2-Diacyl-3-O-galactosyl-sn-glycerol(20:5(5Z,8Z,11Z,14Z,17Z)/16:1(9Z)) -> 1,2-Diacyl-sn-glycerol(16:1(9Z)/16:2(9Z,12Z)) + Digalactosyl-diacylglycerol(20:5(5Z,8Z,11Z,14Z,17Z)/16:1(9Z)) in the chloroplast. Galactolipid galactosyltransferase(20:5(5Z,8Z,11Z,14Z,17Z)/16:1(9Z)), encoded by CylT001094-RA or CylT022892-RA. Reaction included by getModelFromHomology
- 1,2-Diacyl-3-O-galactosyl-sn-glycerol(16:1(9Z)/16:2(9Z,12Z)) + 1,2-Diacyl-3-O-galactosyl-sn-glycerol(18:1(9Z)/16:2(9Z,12Z)) -> 1,2-Diacyl-sn-glycerol(16:1(9Z)/16:2(9Z,12Z)) + Digalactosyl-diacylglycerol(18:1(9Z)/16:2(9Z,12Z)) in the chloroplast. Galactolipid galactosyltransferase(18:1(9Z)/16:2(9Z,12Z)), encoded by CylT001094-RA or CylT022892-RA. Reaction included by getModelFromHomology
- 1,2-Diacyl-3-O-galactosyl-sn-glycerol(16:1(9Z)/16:2(9Z,12Z)) + 1,2-Diacyl-3-O-galactosyl-sn-glycerol(20:5(5Z,8Z,11Z,14Z,17Z)/16:2(9Z,12Z)) -> 1,2-Diacyl-sn-glycerol(16:1(9Z)/16:2(9Z,12Z)) + Digalactosyl-diacylglycerol(20:5(5Z,8Z,11Z,14Z,17Z)/16:2(9Z,12Z)) in the chloroplast. Galactolipid galactosyltransferase(20:5(5Z,8Z,11Z,14Z,17Z)/16:2(9Z,12Z)), encoded by CylT001094-RA or CylT022892-RA. Reaction included by getModelFromHomology

Subsystem: Galactoglycerolipid metabolism